Organism: Homo sapiens
Category: Metabolic

## Summary
A triglyceride (TG, triacylglycerol, TAG, or triacylglyceride) is an ester derived from glycerol and three fatty acids. Triglycerides are the main constituents of body fat in humans and other animals, as well as vegetable fat. They are also present in the blood to enable the bidirectional transference of adipose fat and blood glucose from the liver, and are a major component of human skin oils. (Wikipedia) De novo biosynthesis of triglycerides is also known as the phosphatidic acid pathway, and it is mainly associated with the liver and adipose tissue. All membrane-localized enzymes are coloured dark green in the image. First, dihydroxyacetone phosphate (or glycerone phosphate) from glycolysis is used by the cytosolic enzyme glycerol-3-phosphate dehydrogenase [NAD(+)] to synthesize sn-glycerol 3-phosphate. Second, the mitochondrial outer membrane enzyme glycerol-3-phosphate acyltransferase esterifies an acyl-group to the sn-1 position of sn-glycerol 3-phosphate to form 1-acyl-sn-glycerol 3-phosphate (lysophosphatidic acid or LPA). The next three steps are localized to the endoplasmic reticulum membrane. The enzyme 1-acyl-sn-glycerol-3-phosphate acyltransferase converts LPA into phosphatidic acid (1,2-diacyl-sn-glycerol 3-phosphate) by esterifying an acyl-group to the sn-2 position of the glycerol backbone. Next, magnesium-dependent phosphatidate phosphatase catalyzes the conversion of phosphatidic acid into diacylglycerol. Last, the enzyme diacylglycerol O-acyltransferase synthesizes triacylglycerol from diacylglycerol and a fatty acyl-CoA.

## Steps
1. NADH + Dihydroxyacetone phosphate + Hydrogen Ion => NAD + Glycerol 3-phosphate; catalysed by Glycerol-3-phosphate dehydrogenase [NAD(+)], cytoplasmic (GPD1)
2. Octanoyl-CoA + Glycerol 3-phosphate => Coenzyme A + LPA(8:0/0:0); catalysed by Glycerol-3-phosphate acyltransferase 1, mitochondrial (GPAM)
3. LPA(8:0/0:0) + Isododecanoyl-CoA => Coenzyme A + PA(8:0/i-12:0); catalysed by 1-acyl-sn-glycerol-3-phosphate acyltransferase alpha (AGPAT1)
4. Water + PA(8:0/i-12:0) => DG(8:0/i-12:0/0:0) + Phosphate; catalysed by Phosphatidate phosphatase LPIN1 (LPIN1)
5. Anteisopentadecanoyl-CoA + DG(8:0/i-12:0/0:0) => Coenzyme A + TG(8:0/i-12:0/a-15:0); catalysed by Diacylglycerol O-acyltransferase 1 (DGAT1)

## Linked pathways
Glycolysis via Dihydroxyacetone phosphate

## Proteins
Glycerol-3-phosphate acyltransferase 1, mitochondrial (GPAM, Q9HCL2); Glycerol-3-phosphate dehydrogenase [NAD(+)], cytoplasmic (GPD1, P21695); 1-acyl-sn-glycerol-3-phosphate acyltransferase alpha (AGPAT1, Q99943); Diacylglycerol O-acyltransferase 1 (DGAT1, O75907); Phosphatidate phosphatase LPIN1 (LPIN1, Q14693)

## Metabolites
Anteisopentadecanoyl-CoA; Coenzyme A; DG(8:0/i-12:0/0:0); Dihydroxyacetone phosphate; Glycerol 3-phosphate; Hydrogen Ion; Isododecanoyl-CoA; LPA(8:0/0:0); NAD; NADH; Octanoyl-CoA; PA(8:0/i-12:0); Phosphate; TG(8:0/i-12:0/a-15:0); Water

## References
PMID 18238778, PMID 21873652, PMID 16214399, PMID 8944226, PMID 24549054, PMID 7772607, PMID 14702039, PMID 17974005

Pathway: De Novo Triacylglycerol Biosynthesis TG(8:0/i-12:0/a-15:0) (SMP0037530, PW038433)